One subsystem of SRR9206111.asm1 (Gibbons-Lab/2021_microbiome_course_data), a genome-scale metabolic model of an organism or community that the file does not name: 5 reactions and 7 genes.
The model file names no subsystems; reactions are grouped by the subsystem or pathway that their identifiers have in BiGG, VMH, KEGG or MetaCyc, so a group may be only a fragment of its pathway.

reaction | equation | compartment | EC | gene rule | PMID
Acetyl-CoA synthase (propionate) | ATP + Coenzyme A + Propionate (n-C3:0) => AMP + Propanoyl-CoA + Diphosphate | cytosol | 6.2.1.17 | k141_371_45 | -
PACPT_1 | Coenzyme A + Propionyladenylate <=> AMP + Propanoyl-CoA | cytosol | - | k141_371_45 | -
Propionyl-CoA carboxylase | ATP + Bicarbonate + Propanoyl-CoA => ADP + H+ + (S)-Methylmalonyl-CoA + Phosphate | cytosol | 6.4.1.3 | k141_1126_2 or k141_1172_321 or k141_353_129 or k141_648_2 or (k141_353_130 and k141_985_52) | -
APAT_1 | ATP + Propionate (n-C3:0) <=> Propionyladenylate + Diphosphate | cytosol | - | k141_371_45 | -
(S)-Methylmalonate semialdehyde:NAD+ oxidoreductase (CoA-propanoylating) | Coenzyme A + (S)-Methylmalonate semialdehyde + Nicotinamide adenine dinucleotide => CO2 + Nicotinamide adenine dinucleotide - reduced + Propanoyl-CoA | cytosol | 1.2.1.27 | - | -

Subsystem: Propanoate metabolism